A KEGG organism pathway
Organism: Bradyrhizobium sp. CCGE-LA001 (Prokaryotes > Bacteria > Alphaproteobacteria > Bradyrhizobium)
The steps and any description are KEGG's general ones. This genome's genes are matched to them by orthology.

Reaction sequence 1
1) D-Glucose 1-phosphate => dTDP-glucose. dTTP + D-Glucose 1-phosphate <=> Diphosphate + dTDP-glucose (R02328, EC 2.7.7.24). Catalysed by glucose-1-phosphate thymidylyltransferase: BCCGELA001_10965, BCCGELA001_15190.
2) dTDP-glucose => dTDP-4-oxo-6-deoxy-D-glucose. dTDP-glucose <=> dTDP-4-oxo-6-deoxy-D-glucose + H2O (R06513, EC 4.2.1.46). Catalysed by dTDP-glucose 4,6-dehydratase: BCCGELA001_10955.
3) dTDP-4-oxo-6-deoxy-D-glucose <=> dTDP-4-dehydro-beta-L-rhamnose (R06514, EC 5.1.3.13). Catalysed by dTDP-4-dehydrorhamnose 3,5-epimerase: BCCGELA001_11165, BCCGELA001_10950.
4) dTDP-4-dehydro-beta-L-rhamnose => dTDP-L-rhamnose. dTDP-L-rhamnose + NADP+ <=> dTDP-4-dehydro-beta-L-rhamnose + NADPH + H+ (R02777, EC 1.1.1.133). Catalysed by dTDP-4-dehydrorhamnose reductase: BCCGELA001_10960.

Reaction sequence 2
1) D-Fructose 6-phosphate => D-Mannose 6-phosphate. D-Mannose 6-phosphate <=> D-Fructose 6-phosphate (R00772, EC 5.3.1.8). Catalysed by mannose-1-phosphate guanylyltransferase / mannose-6-phosphate isomerase: cpsB (BCCGELA001_25185).
2) D-Mannose 6-phosphate <=> D-Mannose 1-phosphate (R01818, EC 5.4.2.8). Catalysed by phosphomannomutase / phosphoglucomutase: BCCGELA001_03690.
3) D-Mannose 1-phosphate <=> GDP-mannose. GTP + D-Mannose 1-phosphate <=> Diphosphate + GDP-mannose (R00885, EC 2.7.7.13). Catalysed by mannose-1-phosphate guanylyltransferase / mannose-6-phosphate isomerase: cpsB.
4) GDP-mannose => GDP-4-dehydro-6-deoxy-D-mannose. GDP-mannose <=> GDP-4-dehydro-6-deoxy-D-mannose + H2O (R00888, EC 4.2.1.47). Catalysed by GDPmannose 4,6-dehydratase: BCCGELA001_28075, BCCGELA001_31275.
5) GDP-4-dehydro-6-deoxy-D-mannose => GDP-4-amino-4,6-dideoxy-alpha-D-mannose. GDP-4-amino-4,6-dideoxy-alpha-D-mannose + 2-Oxoglutarate <=> GDP-4-dehydro-6-deoxy-D-mannose + L-Glutamate (R10460, EC 2.6.1.102). Catalysed by perosamine synthetase: BCCGELA001_25475, BCCGELA001_25605.

Reaction sequence 3 (genes listed for only part of it)
1) D-Glucose 1-phosphate <=> CDP-glucose. CTP + D-Glucose 1-phosphate <=> Diphosphate + CDP-glucose (R00956, EC 2.7.7.33). Catalysed by glucose-1-phosphate cytidylyltransferase: BCCGELA001_25580.
2) CDP-glucose => CDP-4-dehydro-6-deoxy-D-glucose. CDP-glucose <=> CDP-4-dehydro-6-deoxy-D-glucose + H2O (R02426, EC 4.2.1.45). Catalysed by CDP-glucose 4,6-dehydratase: BCCGELA001_25575.
3) CDP-4-dehydro-6-deoxy-D-glucose => CDP-4-dehydro-3,6-dideoxy-D-glucose. CDP-4-dehydro-3,6-dideoxy-D-glucose + NAD+ + H2O <=> CDP-4-dehydro-6-deoxy-D-glucose + NADH + H+ (R03391, EC 1.17.1.1). Catalysed by CDP-4-dehydro-6-deoxyglucose reductase, E1: BCCGELA001_23775. Alternatively: CDP-4-dehydro-3,6-dideoxy-D-glucose + NADP+ + H2O <=> CDP-4-dehydro-6-deoxy-D-glucose + NADPH + H+ (R03392, EC 1.17.1.1). Catalysed by CDP-4-dehydro-6-deoxyglucose reductase, E1: BCCGELA001_23775.
4) CDP-4-dehydro-3,6-dideoxy-D-glucose => CDP-3,6-dideoxy-D-glucose. Reaction R04265. No gene is listed for this step.
5) CDP-3,6-dideoxy-D-glucose <=> CDP-3,6-dideoxy-D-mannose (R04266, EC 5.1.3.10). Catalysed by CDP-paratose 2-epimerase: BCCGELA001_15165.

Further reactions
  UDP-glucose => UDP-glucuronate. UDP-glucose + H2O + 2 NAD+ <=> UDP-glucuronate + 2 NADH + 2 H+ (R00286, EC 1.1.1.22). Catalysed by UDPglucose 6-dehydrogenase: BCCGELA001_03675.
  UDP-2-acetamido-2-deoxy-alpha-D-ribo-hex-3-uluronate => UDP-2-acetamido-3-amino-2,3-dideoxy-alpha-D-glucuronate. UDP-2-acetamido-2-deoxy-alpha-D-ribo-hex-3-uluronate + L-Glutamate <=> UDP-2-acetamido-3-amino-2,3-dideoxy-alpha-D-glucuronate + 2-Oxoglutarate (R10141, EC 2.6.1.98). Catalysed by UDP-2-acetamido-2-deoxy-ribo-hexuluronate aminotransferase: BCCGELA001_25175.
  GDP-4-dehydro-6-deoxy-D-mannose => GDP-L-fucose. GDP-L-fucose + NADP+ <=> GDP-4-dehydro-6-deoxy-D-mannose + NADPH + H+ (R05692, EC 1.1.1.271). Catalysed by GDP-L-fucose synthase: BCCGELA001_28085, BCCGELA001_23790, BCCGELA001_31280.
  D-Glucose 1-phosphate <=> UDP-glucose. UTP + D-Glucose 1-phosphate <=> Diphosphate + UDP-glucose (R00289, EC 2.7.7.9). Catalysed by UTP--glucose-1-phosphate uridylyltransferase: BCCGELA001_32420.
  N-Acetyl-alpha-D-glucosamine 1-phosphate => UDP-N-acetyl-alpha-D-glucosamine. UTP + N-Acetyl-alpha-D-glucosamine 1-phosphate <=> Diphosphate + UDP-N-acetyl-alpha-D-glucosamine (R00416, EC 2.7.7.23). Catalysed by bifunctional UDP-N-acetylglucosamine pyrophosphorylase / glucosamine-1-phosphate N-acetyltransferase: glmU (BCCGELA001_19710).

Other genes on the map
  BCCGELA001_22785: NAD-dependent dehydratase [K01784; EC 5.1.3.2]
  BCCGELA001_25255: UDP-glucose 4-epimerase [K01784; EC 5.1.3.2]
  BCCGELA001_25560: GDP-6-deoxy-D-lyxo-4-hexulose reductase [K01784; EC 5.1.3.2]
  BCCGELA001_25190: UDP-glucuronate 5-epimerase [K08679; EC 5.1.3.6]

Compounds on the reference map, across all species
UDP-glucose; UDP-N-acetyl-alpha-D-glucosamine; UDP-alpha-D-galactose; D-Fructose 6-phosphate; GDP-mannose; D-Glucose 1-phosphate; CMP-N-acetylneuraminate; UDP-glucuronate; UDP-N-acetyl-D-galactosamine; N-Acetylneuraminate; D-Mannose 6-phosphate; GDP-L-fucose; CDP-glucose; UDP-D-galacturonate; D-Mannose 1-phosphate; N-Acetyl-D-mannosamine; dTDP-4-dehydro-beta-L-rhamnose; dTDP-glucose; UDP-N-acetyl-D-mannosamine; CDP-4-dehydro-6-deoxy-D-glucose; GDP-4-dehydro-6-deoxy-D-mannose; CDP-abequose; UDP-L-iduronate; GDP-6-deoxy-D-talose; GDP-6-deoxy-D-mannose; dTDP-6-deoxy-beta-L-talose; dTDP-L-rhamnose; CDP-3,6-dideoxy-D-glucose; CDP-3,6-dideoxy-D-mannose; UDP-alpha-D-galactofuranose; dTDP-4-amino-4,6-dideoxy-D-glucose; CDP-4-dehydro-3,6-dideoxy-D-glucose; dTDP-4-amino-4,6-dideoxy-D-galactose; N-Acetyl-alpha-D-glucosamine 1-phosphate; UDP-N-acetyl-2-amino-2-deoxy-D-glucuronate; UDP-2-acetamido-4-dehydro-2,6-dideoxyglucose; UDP-2-acetamido-4-amino-2,4,6-trideoxy-alpha-D-glucose; dTDP-4-acetamido-4,6-dideoxy-D-glucose; UDP-N-acetyl-D-mannosaminouronate; dTDP-D-fucose; dTDP-4-oxo-6-deoxy-D-glucose; dTDP-3-oxo-6-deoxy-D-glucose; dTDP-3-amino-3,6-dideoxy-D-glucose; UDP-N-acetyl-D-galactosaminuronic acid; CDP-4-dehydro-3,6-dideoxy-D-glucose epimer; CDP-ascarylose; UDP-2,3-diacetamido-2,3-dideoxy-alpha-D-glucuronate; UDP-2,3-diacetamido-2,3-dideoxy-alpha-D-mannuronate; UDP-2-acetamido-2,6-dideoxy-beta-L-arabino-hexos-4-ulose; dTDP-3-amino-3,6-dideoxy-alpha-D-galactopyranose; dTDP-3-dehydro-6-deoxy-alpha-D-galactopyranose; UDP-4-amino-4,6-dideoxy-N-acetyl-beta-L-altrosamine; UDP-2,4-bis(acetamido)-2,4,6-trideoxy-beta-L-altropyranose; 2,4-Bis(acetamido)-2,4,6-trideoxy-beta-L-altropyranose; Pseudaminic acid; CMP-pseudaminic acid; dTDP-3-acetamido-3,6-dideoxy-alpha-D-galactopyranose; UDP-2-acetamido-3-amino-2,3-dideoxy-alpha-D-glucuronate; UDP-2-acetamido-2-deoxy-alpha-D-ribo-hex-3-uluronate; dTDP-4-acetamido-4,6-dideoxy-alpha-D-galactose; GDP-4-dehydro-3,6-dideoxy-alpha-D-mannose; GDP-beta-L-colitose; GDP-4-amino-4,6-dideoxy-alpha-D-mannose; GDP-4-acetamido-4,6-dideoxy-alpha-D-mannose; dTDP-alpha-D-fucofuranose; UDP-2-acetamido-2,6-dideoxy-beta-L-talose; UDP-2-acetamido-2,6-dideoxy-beta-L-lyxo-4-hexulose; UDP-N-acetyl-beta-L-fucosamine; UDP-2-acetamido-2-deoxy-alpha-D-galacturonamide; UDP-2,3-dideoxy-2-acetamido-3-acetamidino-alpha-D-mannuronic acid; UDP-2-acetamido-4-(D-alanylamino)-2,4,6-trideoxy-alpha-D-glucopyranose; UDP-2-acetamido-4-(D-alanylamino)-2,4,6-trideoxy-alpha-D-mannopyranose; 2-Acetamido-4-(D-alanylamino)-2,4,6-trideoxy-D-mannopyranose; 5-N-Acetyl-7-N-(D-alanyl)-legionaminic acid; CMP-5-N-acetyl-7-N-(D-alanyl)-legionaminic acid; UDP-2,4-diacetamido-2,4,6-trideoxy-beta-L-idose; UDP-2,4-diacetamido-2,4,6-trideoxy-beta-L-gulose; 2,4-Diacetamido-2,4,6-trideoxy-beta-L-gulose; 5,7-Diacetamido-3,5,7,9-tetradeoxy-L-glycero-D-galacto-non-2-ulosonic acid; CMP-5,7-diacetamido-3,5,7,9-tetradeoxy-L-glycero-D-galacto-non-2-ulosonic acid; dTDP-3-acetamido-3,6-dideoxy-alpha-D-glucose; UDP-2-acetamido-2,6-dideoxy-beta-L-mannose; UDP-2-acetamido-2,6-dideoxy-beta-L-glucose; UDP-2-acetamido-2,6-dideoxy-alpha-D-galactose; UDP-2-acetamido-2,6-dideoxy-alpha-D-glucose; UDP-2,6-dideoxy-2-acetamidino-beta-L-galactose; UDP-4-amino-4,6-dideoxy-N-acetyl-beta-L-idosamine; GDP-N-formyl-alpha-D-perosamine; UDP-2-acetamido-4-amino-2,4,6-trideoxy-D-galactose; UDP-2-acetamido-2-deoxy-L-altruronic acid

The pathway described above: O-Antigen nucleotide sugar biosynthesis - Bradyrhizobium sp. CCGE-LA001
KEGG pathway brc00541
Class: Metabolism > Glycan biosynthesis and metabolism

The O-antigen is a repetitive glycan polymer with a repeat unit of two to six sugar residues, and comprises the outermost and immunogenic domain of the lipopolysaccharide (map00540). Most of the sugar residues are derived from nucleotide sugars and the genes for their biosynthesis seem to be well conserved among Gram-negative bacterial species. They include UDP-sugars synthesized from Glc-1P via UDP-Glc or from GlcNAc-1P via UDP-GlcNAc, GDP-sugars synthesized from Fru-6P via GDP-Man, and dTDP-sugars and CDP-sugars synthesized from Glc-1P via dTDP-Glc and CDP-Glc, respectively. CMP-sugars are also synthesized from UDP-GlcNAc. The O-antigen nucleotide sugar biosynthesis genes often form gene clusters with glycosyltransferase genes and other processing genes such as for translocation and polymerization.

Modules complete in this genome
  dTDP-L-Rha biosynthesis, Glc-1P => dTDP-L-Rha (M00793)
  GDP-L-Fuc biosynthesis, GDP-Man => GDP-L-Fuc (M01016)
  GDP-D-Rha4N biosynthesis, Fru-6P => GDP-D-Rha4N (M01006)

Related pathways
  Amino sugar and nucleotide sugar metabolism
